One subsystem of Recon3D (esig626/Metabolic_Networks), a genome-scale metabolic model of Homo sapiens: 5 reactions and 11 genes.

- FAD + Butanoyl Coenzyme A => Crotonoyl Coenzyme A + FADH2 in the mitochondrion. Acyl Coenzyme A Dehydrogenase (Butanoyl Coenzyme A), Mitochondrial (EC 1.3.99.2), encoded by ACAD10 or ACADSB or ACADS or ACADM or ACAD11 or ACAD8 or ACAD9. PMID 2565344. Assume NAD/NADH as acceptors Lumped long-chain acyl-CoA dehydrogenase (EC 1.3.99.13) This reaction is therefore equilivalent to trans-2-enoyl-CoA reductase (NAD) (EC 1.3.1.44)
- H2O + Crotonoyl Coenzyme A <=> (R)-3-Hydroxybutanoyl Coenzyme A in the mitochondrion. 3-Hydroxybutyryl Coenzyme A Dehydratase, Mitochondrial (EC 4.2.1.55), encoded by ECHDC2. PMID 9073515. NCD. rat gene that is homologous to the human gene encodes for this activity
- NAD+ + (R)-3-Hydroxybutyrate <=> H+ + NADH + Acetoacetate in the mitochondrion. (R)-3-Hydroxybutanoate:NAD+ Oxidoreductase (EC 1.1.1.30), encoded by BDH1 or BDH1 or BDH1. PMID 1639787, 8679568.
- 2-Oxoglutarate + FADH2 => FAD + 2-Hydroxyglutarate in the cytosol. 2-Hydroxyglutarate: (Acceptor) 2-Oxidoreductase (EC 1.1.99.2), encoded by L2HGDH. KEGG R03534.
- H+ + 2-Oxoglutarate + NADH => NAD+ + 2-Hydroxyglutarate in the cytosol. HMR_0719 (EC 1.1.1.95), encoded by PHGDH. KEGG R08198.

Subsystem: Butanoate metabolism